Glycerophospholipid metabolism in Streptococcus dysgalactiae subsp equisimilis RE378
Subsystem of AGORA2 Streptococcus dysgalactiae subsp equisimilis RE378, a genome-scale metabolic model of Streptococcus dysgalactiae subsp equisimilis RE378, version 2.01. It holds 123 reactions and 37 genes.

reaction | equation | compartment | EC | gene rule | PMID
14-methyl-hexa-decanoyl-ACP[acyl-carrier-protein] transferase | 14-methyl-hexa-decanoyl-ACP + CoA ⇌ acyl carrier protein + fa12coa,Anteiso-C17:0 CoA Anteisoheptadecanoyl-CoA | cytosol | 2.3.1.180 | GGS_RS08620 or WP_042357983.1 | -
2-methylbutanoyl-CoA[acyl-carrier-protein] transferase | 2-methylbutanoyl-CoA(4-) + acyl carrier protein ⇌ 2-methylbutanoyl-ACP,2-methylbutyryl-ACP + CoA | cytosol | 2.3.1.180 | GGS_RS08620 or WP_042357983.1 | -
12-methyl-tetra-decanoyl-ACP[acyl-carrier-protein] transferase | 12-methyl-tetra-decanoyl-ACP + CoA ⇌ acyl carrier protein + fa4coa,Anteiso-C15:0 CoA Anteisopentadecanoyl-CoA | cytosol | 2.3.1.180 | GGS_RS08620 or WP_042357983.1 | -
2-methylpropionyl-CoA[acyl-carrier-protein] transferase | acyl carrier protein + isobutyryl-CoA(4-) ⇌ 2-methylpropionyl-ACP,isobutyryl-ACP + CoA | cytosol | 2.3.1.180 | GGS_RS08620 or WP_042357983.1 | -
14-methyl-pentadecanoyl-ACP[acyl-carrier-protein] transferase | 14-methyl-pentadecanoyl-ACP + CoA ⇌ acyl carrier protein + fa6coa,Iso-C16:0 CoA Isohexadecanoyl-CoA | cytosol | 2.3.1.180 | WP_042357983.1 or GGS_RS08620 | -
15-methyl-hexa-decanoyl-ACP[acyl-carrier-protein] transferase | 15-methyl-hexa-decanoyl-ACP + CoA ⇌ acyl carrier protein + fa11coa, Iso-C17:0 CoA Isoheptadecanoyl-CoA | cytosol | 2.3.1.180 | GGS_RS08620 or WP_042357983.1 | -
13-methyl-tetra-decanoyl-ACP[acyl-carrier-protein] transferase | 13-methyl-tetra-decanoyl-ACP + CoA ⇌ acyl carrier protein + fa3coa,Iso-C15:0 CoA Isopentadecanoyl-CoA | cytosol | 2.3.1.180 | GGS_RS08620 or WP_042357983.1 | -
12-methyl-tridecanoyl-ACP[acyl-carrier-protein] transferase | 12-methyl-tridecanoyl-ACP + CoA ⇌ acyl carrier protein + fa1coa,Iso-C14:0 CoA Isotetradecanoyl-CoA | cytosol | 2.3.1.180 | WP_042357983.1 or GGS_RS08620 | -
3-methylbutanoyl-CoA[acyl-carrier-protein] transferase | acyl carrier protein + Isovaleryl-CoA ⇌ 3-methylbutanoyl-ACP,isovaleryl-ACP + CoA | cytosol | 2.3.1.180 | WP_042357983.1 or GGS_RS08620 | -
hexadecanoyl-ACP[acyl-carrier-protein] transferase | CoA + Palmitoyl-ACP (n-C16:0ACP) ⇌ acyl carrier protein + Palmitoyl-CoA (n-C16:0CoA) | cytosol | 2.3.1.180 | WP_042357983.1 or GGS_RS08620 | -
stearyl-ACP[acyl-carrier-protein] transferase | CoA + Octadecanoyl-ACP (n-C18:0ACP) ⇌ acyl carrier protein + Stearoyl-CoA (n-C18:0CoA) | cytosol | 2.3.1.180 | WP_042357983.1 or GGS_RS08620 | -
tetradecanoyl-ACP[acyl-carrier-protein] transferase | CoA + Myristoyl-ACP (n-C14:0ACP) ⇌ acyl carrier protein + Tetradecanoyl-CoA (n-C14:0CoA) | cytosol | 2.3.1.180 | GGS_RS08620 or WP_042357983.1 | -
myristoyl-1-acylglycerol-3-phosphate O-acyltransferase | 1-tetradecanoyl-sn-glycerol 3-phosphate + Tetradecanoyl-CoA (n-C14:0CoA) → CoA + 1,2-ditetradecanoyl-sn-glycerol 3-phosphate | cytosol | 2.3.1.51 | GGS_RS06975 or WP_003062277.1 | -
CDP-diacylglycerol synthetase (n-C14:0) | CTP + H+ + 1,2-ditetradecanoyl-sn-glycerol 3-phosphate → CDP-1,2-ditetradecanoylglycerol + Diphosphate | cytosol | 2.7.7.41 | I6H74_RS00360 or GGS_RS01170 | -
Phosphatidylglycerol synthase (n-C14:0) | CDP-1,2-ditetradecanoylglycerol + Glycerol 3-phosphate → CMP + H+ + Phosphatidylglycerophosphate (ditetradecanoyl, n-C14:0) | cytosol | 2.7.8.5 | pgsA or GGS_RS10330 | -
stearoyl-1-acylglycerol-3-phosphate O-acyltransferase | 1-octadecanoyl-sn-glycerol 3-phosphate + Stearoyl-CoA (n-C18:0CoA) → CoA + 1,2-dioctadecanoyl-sn-glycerol 3-phosphate | cytosol | 2.3.1.51 | WP_003062277.1 or GGS_RS06975 | -
CDP-diacylglycerol synthetase (n-C18:0) | CTP + H+ + 1,2-dioctadecanoyl-sn-glycerol 3-phosphate → CDP-1,2-dioctadecanoylglycerol + Diphosphate | cytosol | 2.7.7.41 | GGS_RS01170 or I6H74_RS00360 | -
Phosphatidylglycerol synthase (n-C18:0) | CDP-1,2-dioctadecanoylglycerol + Glycerol 3-phosphate → CMP + H+ + Phosphatidylglycerophosphate (dioctadecanoyl, n-C18:0) | cytosol | 2.7.8.5 | GGS_RS10330 or pgsA | -
phosphatidylglycerol phosphate phosphatase (n-C18:0) | H2O + Phosphatidylglycerophosphate (dioctadecanoyl, n-C18:0) → Phosphatidylglycerol (dioctadecanoyl, n-C18:0) + phosphate | cytosol | 3.1.3.27 | - | -
stearoyl-cardiolipin synthase | 2 Phosphatidylglycerol (dioctadecanoyl, n-C18:0) ⇌ cardiolipin (tetraoctadecanoyl, n-C18:0) + Glycerol | cytosol | 2.7.8.- | GGS_RS05185 | -
myristoyl-cardiolipin synthase | 2 Phosphatidylglycerol (ditetradecanoyl, n-C14:0) ⇌ cardiolipin (tetratetradecanoyl, n-C14:0) + Glycerol | cytosol | 2.7.8.- | GGS_RS05185 | -
palmitoyl-cardiolipin synthase | 2 Phosphatidylglycerol (dihexadecanoyl, n-C16:0) ⇌ cardiolipin (tetrahexadecanoyl, n-C16:0) + Glycerol | cytosol | 2.7.8.- | GGS_RS05185 | -
anteisopentadecanoyl-cardiolipin synthase | 2 Phosphatidylglycerol (12-methyl-tetradecanoyl, anteiso-C15) ⇌ cardiolipin (12-methyl-tetradecanoyl, anteiso-C15) + Glycerol | cytosol | 2.7.8.- | GGS_RS05185 | -
anteisoheptadecanoyl-cardiolipin synthase | 2 Phosphatidylglycerol (14-methyl-hexadecanoyl, anteiso-C17) ⇌ cardiolipin (14-methyl-hexadecanoyl, anteiso-C17) + Glycerol | cytosol | 2.7.8.- | GGS_RS05185 | -
isotetradecanoyl-cardiolipin synthase | 2 Phosphatidylglycerol (12-methyltridecanoyl, iso-C14) ⇌ cardiolipin (12-methyl-tridecanoyl, iso-C14) + Glycerol | cytosol | 2.7.8.- | GGS_RS05185 | -
isopentadecanoyl-cardiolipin synthase | 2 Phosphatidylglycerol (13-methyltetradecanoyl, iso-C15) ⇌ cardiolipin (13-methyl-tetradecanoyl, iso-C15) + Glycerol | cytosol | 2.7.8.- | GGS_RS05185 | -
isohexadecanoyl-cardiolipin synthase | 2 Phosphatidylglycerol (14-methylpentadecanoyl, iso-C16) ⇌ cardiolipin (14-methyl-pentadecanoyl, iso-C16) + Glycerol | cytosol | 2.7.8.- | GGS_RS05185 | -
isoheptadecanoyl-cardiolipin synthase | 2 Phosphatidylglycerol (15-methyl-hexadecanoyl, iso-C17) ⇌ cardiolipin (15-methyl-hexadecanoyl, iso-C17) + Glycerol | cytosol | 2.7.8.- | GGS_RS05185 | -
Glycerol dehydrogenase | Glycerol + NAD+ → glycerone + H+ + NADH | cytosol | 1.1.1.6 | (GGS_RS00910 or WP_015016577.1) or (GGS_RS00910 or WP_015016577.1) | -
Glycerol Kinase | ATP + Glycerol → ADP + Glycerol 3-phosphate + H+ | cytosol | 2.7.1.30 | WP_015017320.1 or GGS_RS08270 | -
glycerol-3-phosphate acyltransferase (C12:0) | Dodecanoyl-ACP (n-C12:0ACP) + Glycerol 3-phosphate → 1-acyl-sn-glycerol 3-phosphate(2-) + acyl carrier protein | cytosol | 2.3.1.15 | WP_015017071.1 or (GGS_RS00205 and GGS_RS05605) | -
1-tetradecanoyl-sn-glycerol 3-phosphate O-acyltransferase (n-C12:0) | 1-acyl-sn-glycerol 3-phosphate(2-) + Dodecanoyl-ACP (n-C12:0ACP) → acyl carrier protein + 1,2-didodecanoyl-sn-glycerol 3-phosphate | cytosol | 2.3.1.51 | GGS_RS06975 or WP_003062277.1 | -
CDP-diacylglycerol synthetase (n-C12:0) | CTP + H+ + 1,2-didodecanoyl-sn-glycerol 3-phosphate → CDP-1,2-didodecanoylglycerol + Diphosphate | cytosol | 2.7.7.41 | I6H74_RS00360 or GGS_RS01170 | -
Phosphatidylglycerol synthase (n-C12:0) | CDP-1,2-didodecanoylglycerol + Glycerol 3-phosphate → CMP + H+ + Phosphatidylglycerophosphate (didodecanoyl, n-C12:0) | cytosol | 2.7.8.5 | pgsA or GGS_RS10330 | -
glycerol-3-phosphate acyltransferase (C14:0) | Glycerol 3-phosphate + Myristoyl-ACP (n-C14:0ACP) → 1-tetradecanoyl-sn-glycerol 3-phosphate + acyl carrier protein | cytosol | 2.3.1.15 | WP_015017071.1 or (GGS_RS00205 and GGS_RS05605) | -
1-tetradecanoyl-sn-glycerol 3-phosphate O-acyltransferase (n-C14:0) | 1-tetradecanoyl-sn-glycerol 3-phosphate + Myristoyl-ACP (n-C14:0ACP) → acyl carrier protein + 1,2-ditetradecanoyl-sn-glycerol 3-phosphate | cytosol | 2.3.1.51 | WP_003062277.1 or GGS_RS06975 | -
glycerol-3-phosphate acyltransferase (C14:1) | Glycerol 3-phosphate + cis-tetradec-7-enoyl-[acyl-carrier protein] (n-C14:1) → 1-tetradec-7-enoyl-sn-glycerol 3-phosphate + acyl carrier protein | cytosol | 2.3.1.15 | WP_015017071.1 or (GGS_RS05605 and GGS_RS00205) | -
1-tetradec-7-enoyl-sn-glycerol 3-phosphate O-acyltransferase (n-C14:1) | 1-tetradec-7-enoyl-sn-glycerol 3-phosphate + cis-tetradec-7-enoyl-[acyl-carrier protein] (n-C14:1) → acyl carrier protein + 1,2-ditetradec-7-enoyl-sn-glycerol 3-phosphate | cytosol | 2.3.1.51 | GGS_RS06975 or WP_003062277.1 | -
CDP-diacylglycerol synthetase (n-C14:1) | CTP + H+ + 1,2-ditetradec-7-enoyl-sn-glycerol 3-phosphate → CDP-1,2-ditetradec-7-enoylglycerol + Diphosphate | cytosol | 2.7.7.41 | I6H74_RS00360 or GGS_RS01170 | -
Phosphatidylglycerol synthase (n-C14:1) | CDP-1,2-ditetradec-7-enoylglycerol + Glycerol 3-phosphate → CMP + H+ + Phosphatidylglycerophosphate (ditetradec-7-enoyl, n-C14:1) | cytosol | 2.7.8.5 | pgsA or GGS_RS10330 | -
glycerol-3-phosphate acyltransferase (C16:0) | Glycerol 3-phosphate + Palmitoyl-ACP (n-C16:0ACP) → 1-hexadecanoyl-sn-glycerol 3-phosphate + acyl carrier protein | cytosol | 2.3.1.15 | WP_015017071.1 or (GGS_RS05605 and GGS_RS00205) | -
palmitoyl-1-acylglycerol-3-phosphate O-acyltransferase | 1-hexadecanoyl-sn-glycerol 3-phosphate + Palmitoyl-CoA (n-C16:0CoA) → CoA + 1,2-dihexadecanoyl-sn-glycerol 3-phosphate | cytosol | 2.3.1.51 | GGS_RS06975 or WP_003062277.1 | -
CDP-diacylglycerol synthetase (n-C16:0) | CTP + H+ + 1,2-dihexadecanoyl-sn-glycerol 3-phosphate → CDP-1,2-dihexadecanoylglycerol + Diphosphate | cytosol | 2.7.7.41 | GGS_RS01170 or I6H74_RS00360 | -
Phosphatidylglycerol synthase (n-C16:0) | CDP-1,2-dihexadecanoylglycerol + Glycerol 3-phosphate → CMP + H+ + Phosphatidylglycerophosphate (dihexadecanoyl, n-C16:0) | cytosol | 2.7.8.5 | pgsA or GGS_RS10330 | -
1-hexadecanoyl-sn-glycerol 3-phosphate O-acyltransferase (n-C16:0) | 1-hexadecanoyl-sn-glycerol 3-phosphate + Palmitoyl-ACP (n-C16:0ACP) → acyl carrier protein + 1,2-dihexadecanoyl-sn-glycerol 3-phosphate | cytosol | 2.3.1.51 | GGS_RS06975 or WP_003062277.1 | -
glycerol-3-phosphate acyltransferase (C16:1) | Glycerol 3-phosphate + cis-hexadec-9-enoyl-[acyl-carrier protein] (n-C16:1) → 1-hexadec-9-enoyl-sn-glycerol 3-phosphate + acyl carrier protein | cytosol | 2.3.1.15 | WP_015017071.1 or (GGS_RS00205 and GGS_RS05605) | -
1-hexadec-7-enoyl-sn-glycerol 3-phosphate O-acyltransferase (n-C16:1) | 1-hexadec-9-enoyl-sn-glycerol 3-phosphate + cis-hexadec-9-enoyl-[acyl-carrier protein] (n-C16:1) → acyl carrier protein + 1,2-dihexadec-9-enoyl-sn-glycerol 3-phosphate | cytosol | 2.3.1.51 | WP_003062277.1 or GGS_RS06975 | -
CDP-diacylglycerol synthetase (n-C16:1) | CTP + H+ + 1,2-dihexadec-9-enoyl-sn-glycerol 3-phosphate → CDP-1,2-dihexadec-9-enoylglycerol + Diphosphate | cytosol | 2.7.7.41 | GGS_RS01170 or I6H74_RS00360 | -
Phosphatidylglycerol synthase (n-C16:1) | CDP-1,2-dihexadec-9-enoylglycerol + Glycerol 3-phosphate → CMP + H+ + Phosphatidylglycerophosphate (dihexadec-9-enoyl, n-C16:1) | cytosol | 2.7.8.5 | pgsA or GGS_RS10330 | -
glycerol-3-phosphate acyltransferase (C18:0) | Glycerol 3-phosphate + Octadecanoyl-ACP (n-C18:0ACP) → 1-octadecanoyl-sn-glycerol 3-phosphate + acyl carrier protein | cytosol | 2.3.1.15 | WP_015017071.1 or (GGS_RS05605 and GGS_RS00205) | -
1-octadecanoyl-sn-glycerol 3-phosphate O-acyltransferase (n-C18:0) | 1-octadecanoyl-sn-glycerol 3-phosphate + Octadecanoyl-ACP (n-C18:0ACP) → acyl carrier protein + 1,2-dioctadecanoyl-sn-glycerol 3-phosphate | cytosol | 2.3.1.51 | WP_003062277.1 or GGS_RS06975 | -
glycerol-3-phosphate acyltransferase (C18:1) | Glycerol 3-phosphate + cis-octadec-11-enoyl-[acyl-carrier protein] (n-C18:1) → 1-octadec-11-enoyl-sn-glycerol 3-phosphate + acyl carrier protein | cytosol | 2.3.1.15 | WP_015017071.1 or (GGS_RS00205 and GGS_RS05605) | -
1-octadec-7-enoyl-sn-glycerol 3-phosphate O-acyltransferase (n-C18:1) | 1-octadec-11-enoyl-sn-glycerol 3-phosphate + cis-octadec-11-enoyl-[acyl-carrier protein] (n-C18:1) → acyl carrier protein + 1,2-dioctadec-11-enoyl-sn-glycerol 3-phosphate | cytosol | 2.3.1.51 | GGS_RS06975 or WP_003062277.1 | -
CDP-diacylglycerol synthetase (n-C18:1) | CTP + H+ + 1,2-dioctadec-11-enoyl-sn-glycerol 3-phosphate → CDP-1,2-dioctadec-11-enoylglycerol + Diphosphate | cytosol | 2.7.7.41 | GGS_RS01170 or I6H74_RS00360 | -
Phosphatidylglycerol synthase (n-C18:1) | CDP-1,2-dioctadec-11-enoylglycerol + Glycerol 3-phosphate → CMP + H+ + Phosphatidylglycerophosphate (dioctadec-11-enoyl, n-C18:1) | cytosol | 2.7.8.5 | pgsA or GGS_RS10330 | -
anteisopentadecanoyl-glycerol-3-phosphate O-acyltransferase | fa4coa,Anteiso-C15:0 CoA Anteisopentadecanoyl-CoA + Glycerol 3-phosphate + H+ → 1-anteisopentadecanoyl-sn-glycerol 3-phosphate (12-methyl-tetradecanoyl, anteiso-C15) + CoA | cytosol | 2.3.1.15 | WP_015017071.1 or (GGS_RS00205 and GGS_RS05605) | -
anteisopentadecanoyl-1-acylglycerol-3-phosphate O-acyltransferase | 1-anteisopentadecanoyl-sn-glycerol 3-phosphate (12-methyl-tetradecanoyl, anteiso-C15) + fa4coa,Anteiso-C15:0 CoA Anteisopentadecanoyl-CoA → CoA + H+ + 1,2-dianteisopentadecanoyl-sn-glycerol 3-phosphate (12-methyl-tetradecanoyl, anteiso-C15) | cytosol | 2.3.1.51 | GGS_RS06975 or WP_003062277.1 | -
anteisopentadecanoyl-phosphatidate cytidylyltransferase | CTP + H+ + 1,2-dianteisopentadecanoyl-sn-glycerol 3-phosphate (12-methyl-tetradecanoyl, anteiso-C15) → CDP-1,2-dianteisopentadecanoylglycerol (12-methyl-tetradecanoyl, anteiso-C15) + Diphosphate | cytosol | 2.7.7.41 | GGS_RS01170 or I6H74_RS00360 | -
anteisopentadecanoyl-CDPdiacylglycerolsn-glycerol-3-phosphate 3-phosphatidyltransferase | CDP-1,2-dianteisopentadecanoylglycerol (12-methyl-tetradecanoyl, anteiso-C15) + Glycerol 3-phosphate → CMP + H+ + Phosphatidylglycerophosphate (12-methyl-tetradecanoyl, anteiso-C15) | cytosol | 2.7.8.5 | GGS_RS10330 or pgsA | -
anteisoheptadecanoyl-glycerol-3-phosphate O-acyltransferase | fa12coa,Anteiso-C17:0 CoA Anteisoheptadecanoyl-CoA + Glycerol 3-phosphate → 1-anteisoheptadecanoyl-sn-glycerol 3-phosphate (14-methyl-hexadecanoyl, anteiso-C17) + CoA | cytosol | 2.3.1.15 | WP_015017071.1 or (GGS_RS00205 and GGS_RS05605) | -
anteisoheptadecanoyl-1-acylglycerol-3-phosphate O-acyltransferase | 1-anteisoheptadecanoyl-sn-glycerol 3-phosphate (14-methyl-hexadecanoyl, anteiso-C17) + fa12coa,Anteiso-C17:0 CoA Anteisoheptadecanoyl-CoA → CoA + 1,2-dianteisoheptadecanoyl-sn-glycerol 3-phosphate (14-methyl-hexadecanoyl, anteiso-C17) | cytosol | 2.3.1.51 | GGS_RS06975 or WP_003062277.1 | -
anteisoheptadecanoyl-phosphatidate cytidylyltransferase | CTP + H+ + 1,2-dianteisoheptadecanoyl-sn-glycerol 3-phosphate (14-methyl-hexadecanoyl, anteiso-C17) → CDP-1,2-dianteisoheptadecanoylglycerol (14-methyl-hexadecanoyl, anteiso-C17) + Diphosphate | cytosol | 2.7.7.41 | GGS_RS01170 or I6H74_RS00360 | -
anteisoheptadecanoyl-CDPdiacylglycerolsn-glycerol-3-phosphate 3-phosphatidyltransferase | CDP-1,2-dianteisoheptadecanoylglycerol (14-methyl-hexadecanoyl, anteiso-C17) + Glycerol 3-phosphate → CMP + H+ + Phosphatidylglycerophosphate (14-methyl-hexadecanoyl, anteiso-C17) | cytosol | 2.7.8.5 | pgsA or GGS_RS10330 | -
anteisoheptadecanoyl-Phosphatidylglycerophosphate phosphohydrolase | H2O + Phosphatidylglycerophosphate (14-methyl-hexadecanoyl, anteiso-C17) → Phosphatidylglycerol (14-methyl-hexadecanoyl, anteiso-C17) + phosphate | cytosol | 3.1.3.27 | - | -
anteisoheptadecanoyl-CDPdiacylglycerol-serine O-phosphatidyltransferase | CDP-1,2-dianteisoheptadecanoylglycerol (14-methyl-hexadecanoyl, anteiso-C17) + L-serine → CMP + H+ + Phosphatidylserine (14-methyl-hexadecanoyl, anteiso-C17) | cytosol | 2.7.8.8 | - | -
anteisoheptadecanoyl-phosphatidylserine decarboxylase | H+ + Phosphatidylserine (14-methyl-hexadecanoyl, anteiso-C17) → CO2 + Phosphatidylethanolamine (14-methyl-hexadecanoyl, anteiso-C17) | cytosol | 4.1.1.65 | - | -
anteisoheptadecanoyl-phosphatidic acid phosphatase | H2O + 1,2-dianteisoheptadecanoyl-sn-glycerol 3-phosphate (14-methyl-hexadecanoyl, anteiso-C17) → 1,2-Dianteisoheptadecanoyl-sn-glycerol + phosphate | cytosol | 3.1.3.4 | - | -
anteisoheptadecanoyl-UDP-glucosyltransferase (monoglucosyl) | 1,2-Dianteisoheptadecanoyl-sn-glycerol + UDPglucose ⇌ H+ + Monoglucosyl-1,2 dianteisoheptadecanoylglycerol + UDP | cytosol | - | - | -
anteisoheptadecanoyl-UDP-glucosyltransferase (diglucosyl) | Monoglucosyl-1,2 dianteisoheptadecanoylglycerol + UDPglucose ⇌ Diglucosyl-1,2 dianteisoheptadecanoylglycerol + H+ + UDP | cytosol | - | - | -
anteisoheptadecanoyl-Diacylglycerol kinase | 1,2-Dianteisoheptadecanoyl-sn-glycerol + ATP → ADP + H+ + 1,2-dianteisoheptadecanoyl-sn-glycerol 3-phosphate (14-methyl-hexadecanoyl, anteiso-C17) | cytosol | 2.7.1.107 | WP_003060188.1 or WP_015017022.1 or I6H74_RS02475 | -
isotetradecanoyl-glycerol-3-phosphate O-acyltransferase | Glycerol 3-phosphate + H+ + fa1coa,Iso-C14:0 CoA Isotetradecanoyl-CoA → 1-isotetradecanoyl-sn-glycerol 3-phosphate (12-methyl-tridecanoyl, iso-C14) + CoA | cytosol | 2.3.1.15 | WP_015017071.1 or (GGS_RS05605 and GGS_RS00205) | -
isotetradecanoyl-1-acylglycerol-3-phosphate O-acyltransferase | 1-isotetradecanoyl-sn-glycerol 3-phosphate (12-methyl-tridecanoyl, iso-C14) + fa1coa,Iso-C14:0 CoA Isotetradecanoyl-CoA → CoA + H+ + 1,2-diisotetradecanoyl-sn-glycerol 3-phosphate (12-methyl-tridecanoyl, iso-C14) | cytosol | 2.3.1.51 | GGS_RS06975 or WP_003062277.1 | -
isotetradecanoyl-phosphatidate cytidylyltransferase | CTP + H+ + 1,2-diisotetradecanoyl-sn-glycerol 3-phosphate (12-methyl-tridecanoyl, iso-C14) → CDP-1,2-diisotetradecanoylglycerol (12-methyl-tridecanoyl, iso-C14) + Diphosphate | cytosol | 2.7.7.41 | I6H74_RS00360 or GGS_RS01170 | -
isotetradecanoyl-CDPdiacylglycerolsn-glycerol-3-phosphate 3-phosphatidyltransferase | CDP-1,2-diisotetradecanoylglycerol (12-methyl-tridecanoyl, iso-C14) + Glycerol 3-phosphate → CMP + H+ + Phosphatidylglycerophosphate (12-methyltridecanoyl, iso-C14) | cytosol | 2.7.8.5 | GGS_RS10330 or pgsA | -
isopentadecanoyl-glycerol-3-phosphate O-acyltransferase | Glycerol 3-phosphate + H+ + fa3coa,Iso-C15:0 CoA Isopentadecanoyl-CoA → 1-isopentadecanoyl-sn-glycerol 3-phosphate (13-methyl-tetradecanoyl, iso-C15) + CoA | cytosol | 2.3.1.15 | WP_015017071.1 or (GGS_RS00205 and GGS_RS05605) | -
isopentadecanoyl-1-acylglycerol-3-phosphate O-acyltransferase | 1-isopentadecanoyl-sn-glycerol 3-phosphate (13-methyl-tetradecanoyl, iso-C15) + fa3coa,Iso-C15:0 CoA Isopentadecanoyl-CoA → CoA + H+ + 1,2-diisopentadecanoyl-sn-glycerol 3-phosphate (13-methyl-tetradecanoyl, iso-C15) | cytosol | 2.3.1.51 | GGS_RS06975 or WP_003062277.1 | -
isopentadecanoyl-phosphatidate cytidylyltransferase | CTP + H+ + 1,2-diisopentadecanoyl-sn-glycerol 3-phosphate (13-methyl-tetradecanoyl, iso-C15) → CDP-1,2-diisopentadecanoylglycerol (13-methyl-tetradecanoyl, iso-C15) + Diphosphate | cytosol | 2.7.7.41 | GGS_RS01170 or I6H74_RS00360 | -
isopentadecanoyl-CDPdiacylglycerolsn-glycerol-3-phosphate 3-phosphatidyltransferase | CDP-1,2-diisopentadecanoylglycerol (13-methyl-tetradecanoyl, iso-C15) + Glycerol 3-phosphate → CMP + H+ + Phosphatidylglycerophosphate (13-methyltetradecanoyl, iso-C15) | cytosol | 2.7.8.5 | GGS_RS10330 or pgsA | -
isohexadecanoyl-glycerol-3-phosphate O-acyltransferase | Glycerol 3-phosphate + H+ + fa6coa,Iso-C16:0 CoA Isohexadecanoyl-CoA → 1-isohexadecanoyl-sn-glycerol 3-phosphate (14-methyl-pentadecanoyl, iso-C16) + CoA | cytosol | 2.3.1.15 | WP_015017071.1 or (GGS_RS00205 and GGS_RS05605) | -
isohexadecanoyl-1-acylglycerol-3-phosphate O-acyltransferase | 1-isohexadecanoyl-sn-glycerol 3-phosphate (14-methyl-pentadecanoyl, iso-C16) + fa6coa,Iso-C16:0 CoA Isohexadecanoyl-CoA → CoA + H+ + 1,2-diisohexadecanoyl-sn-glycerol 3-phosphate (14-methyl-pentadecanoyl, iso-C16) | cytosol | 2.3.1.51 | GGS_RS06975 or WP_003062277.1 | -
isohexadecanoyl-phosphatidate cytidylyltransferase | CTP + H+ + 1,2-diisohexadecanoyl-sn-glycerol 3-phosphate (14-methyl-pentadecanoyl, iso-C16) → CDP-1,2-diisohexadecanoylglycerol (14-methyl-pentadecanoyl, iso-C16) + Diphosphate | cytosol | 2.7.7.41 | GGS_RS01170 or I6H74_RS00360 | -
isohexadecanoyl-CDPdiacylglycerolsn-glycerol-3-phosphate 3-phosphatidyltransferase | CDP-1,2-diisohexadecanoylglycerol (14-methyl-pentadecanoyl, iso-C16) + Glycerol 3-phosphate → CMP + H+ + Phosphatidylglycerophosphate (14-methylpentadecanoyl, iso-C16) | cytosol | 2.7.8.5 | pgsA or GGS_RS10330 | -
isoheptadecanoyl-glycerol-3-phosphate O-acyltransferase | Glycerol 3-phosphate + fa11coa, Iso-C17:0 CoA Isoheptadecanoyl-CoA → 1-isoheptadecanoyl-sn-glycerol 3-phosphate (15-methyl-hexadecanoyl, iso-C17) + CoA | cytosol | 2.3.1.15 | WP_015017071.1 or (GGS_RS05605 and GGS_RS00205) | -
isoheptadecanoyl-1-acylglycerol-3-phosphate O-acyltransferase | 1-isoheptadecanoyl-sn-glycerol 3-phosphate (15-methyl-hexadecanoyl, iso-C17) + fa11coa, Iso-C17:0 CoA Isoheptadecanoyl-CoA → CoA + 1,2-diisoheptadecanoyl-sn-glycerol 3-phosphate (15-methyl-hexadecanoyl, iso-C17) | cytosol | 2.3.1.51 | GGS_RS06975 or WP_003062277.1 | -
isoheptadecanoyl-phosphatidate cytidylyltransferase | CTP + H+ + 1,2-diisoheptadecanoyl-sn-glycerol 3-phosphate (15-methyl-hexadecanoyl, iso-C17) → CDP-1,2-diisoheptadecanoylglycerol (15-methyl-hexadecanoyl, iso-C17) + Diphosphate | cytosol | 2.7.7.41 | I6H74_RS00360 or GGS_RS01170 | -
isoheptadecanoyl-CDPdiacylglycerolsn-glycerol-3-phosphate 3-phosphatidyltransferase | CDP-1,2-diisoheptadecanoylglycerol (15-methyl-hexadecanoyl, iso-C17) + Glycerol 3-phosphate → CMP + H+ + Phosphatidylglycerophosphate (15-methyl-hexadecanoyl, iso-C17) | cytosol | 2.7.8.5 | pgsA or GGS_RS10330 | -
isoheptadecanoyl-Phosphatidylglycerophosphate phosphohydrolase | H2O + Phosphatidylglycerophosphate (15-methyl-hexadecanoyl, iso-C17) → Phosphatidylglycerol (15-methyl-hexadecanoyl, iso-C17) + phosphate | cytosol | 3.1.3.27 | - | -
isoheptadecanoyl-CDPdiacylglycerol-serine O-phosphatidyltransferase | CDP-1,2-diisoheptadecanoylglycerol (15-methyl-hexadecanoyl, iso-C17) + L-serine → CMP + H+ + Phosphatidylserine (15-methyl-hexadecanoyl, iso-C17) | cytosol | 2.7.8.8 | - | -
isoheptadecanoyl-phosphatidylserine decarboxylase | H+ + Phosphatidylserine (15-methyl-hexadecanoyl, iso-C17) → CO2 + Phosphatidylethanolamine (15-methyl-hexadecanoyl, iso-C17) | cytosol | 4.1.1.65 | - | -
isoheptadecanoyl-phosphatidic acid phosphatase | H2O + 1,2-diisoheptadecanoyl-sn-glycerol 3-phosphate (15-methyl-hexadecanoyl, iso-C17) → 1,2-Diisoheptadecanoyl-sn-glycerol + phosphate | cytosol | 3.1.3.4 | - | -
isoheptadecanoyl-Diacylglycerol kinase | 1,2-Diisoheptadecanoyl-sn-glycerol + ATP → ADP + H+ + 1,2-diisoheptadecanoyl-sn-glycerol 3-phosphate (15-methyl-hexadecanoyl, iso-C17) | cytosol | 2.7.1.107 | WP_003060188.1 or WP_015017022.1 or I6H74_RS02475 | -
glycerol-3-phosphate cytidylyltransferase | CTP + Glycerol 3-phosphate + H+ → CDPglycerol + Diphosphate | cytosol | 2.7.7.39 | - | -
Glycerol-3-Phosphate Dehydrogenase (NAD) | Glycerol 3-phosphate + NAD+ ⇌ Dihydroxyacetone phosphate + H+ + NADH | cytosol | 1.1.1.94 | GGS_RS09490 or GGS_RS09490 | -
Alkaline Phosphatase | Dihydroxyacetone phosphate + H2O → glycerone + phosphate | cytosol | 3.1.3.1 | I6H74_RS05500 | -
glycerol-3-phosphate dehydrogenase (NADP) | Glycerol 3-phosphate + NADP+ → Dihydroxyacetone phosphate + H+ + NADPH | cytosol | 1.1.1.94 | GGS_RS09490 or GGS_RS09490 | -
glycerol-3-phosphate dehydrogenase (ubiquinone-8) | Glycerol 3-phosphate + Ubiquinone-8 → Dihydroxyacetone phosphate + Ubiquinol-8 | cytosol | 1.1.99.5 | I6H74_RS02795 | -
glycerol 3 phosphate dehydrogenase FAD | FAD + Glycerol 3-phosphate → Dihydroxyacetone phosphate + FADH2 | cytosol | 1.1.5.3 | I6H74_RS02795 | -
glycerol 3 phosphate oxidase | Glycerol 3-phosphate + O2 → Dihydroxyacetone phosphate + Hydrogen peroxide | cytosol | 1.1.3.21 | WP_015017319.1 or GGS_RS08265 | -
Glycerophosphodiester glycerophosphohydrolase | Glycerophosphodiester + H2O ⇌ Glycerol 3-phosphate + H+ + alcohol | cytosol | - | WP_015016904.1 | -
Phosphatidylserine syntase (n-C18:0) | CDP-1,2-dioctadecanoylglycerol + L-serine → CMP + H+ + phosphatidylserine (dioctadecanoyl, n-C18:0) | cytosol | 2.7.8.8 | - | -
Phosphatidylserine decarboxylase (n-C18:0) | H+ + phosphatidylserine (dioctadecanoyl, n-C18:0) → CO2 + phosphatidylethanolamine (dioctadecanoyl, n-C18:0) | cytosol | 4.1.1.65 | - | -
CTP:D-fructose-6-phosphate 1-phosphotransferase | CTP + D-Fructose 6-phosphate ⇌ CDP + D-Fructose 1,6-bisphosphate + H+ | cytosol | - | GGS_RS00770 | -
diacylglycerol kinase (n-C12:0) | 1,2-Diacyl-sn-glycerol (didodecanoyl, n-C12:0) + ATP → ADP + H+ + 1,2-didodecanoyl-sn-glycerol 3-phosphate | cytosol | 2.7.1.107 | WP_003060188.1 or WP_015017022.1 or I6H74_RS02475 | -
diacylglycerol kinase (n-C14:0) | 1,2-Diacyl-sn-glycerol (ditetradecanoyl, n-C14:0) + ATP → ADP + H+ + 1,2-ditetradecanoyl-sn-glycerol 3-phosphate | cytosol | 2.7.1.107 | WP_015017022.1 or WP_003060188.1 or I6H74_RS02475 | -
diacylglycerol kinase (n-C14:1) | 1,2-Diacyl-sn-glycerol (ditetradec-7-enoyl, n-C14:1) + ATP → ADP + H+ + 1,2-ditetradec-7-enoyl-sn-glycerol 3-phosphate | cytosol | 2.7.1.107 | I6H74_RS02475 or WP_015017022.1 or WP_003060188.1 | -
diacylglycerol kinase (n-C16:0) | 1,2-Diacyl-sn-glycerol (dihexadecanoyl, n-C16:0) + ATP → ADP + H+ + 1,2-dihexadecanoyl-sn-glycerol 3-phosphate | cytosol | 2.7.1.107 | WP_003060188.1 or WP_015017022.1 or I6H74_RS02475 | -
diacylglycerol kinase (n-C16:1) | 1,2-Diacyl-sn-glycerol (dihexadec-9-enoyl, n-C16:1) + ATP → ADP + H+ + 1,2-dihexadec-9-enoyl-sn-glycerol 3-phosphate | cytosol | 2.7.1.107 | I6H74_RS02475 or WP_015017022.1 or WP_003060188.1 | -
diacylglycerol kinase (n-C18:0) | 1,2-Diacyl-sn-glycerol (dioctadecanoyl, n-C18:0) + ATP → ADP + H+ + 1,2-dioctadecanoyl-sn-glycerol 3-phosphate | cytosol | 2.7.1.107 | WP_003060188.1 or WP_015017022.1 or I6H74_RS02475 | -
diacylglycerol kinase (n-C18:1) | 1,2-Diacyl-sn-glycerol (dioctadec-11-enoyl, n-C18:1) + ATP → ADP + H+ + 1,2-dioctadec-11-enoyl-sn-glycerol 3-phosphate | cytosol | 2.7.1.107 | WP_003060188.1 or WP_015017022.1 or I6H74_RS02475 | -
Ethanolamine-Phosphate Cytidylyltransferase | (2-Aminoethyl)phosphonate + CTP + H+ → CMP-2-aminoethylphosphonate + Diphosphate | cytosol | 2.7.7.14 | GGS_RS01885 | -
Glycerol 1,2-cyclic phosphate 2-glycerophosphohydrolase | Glycerol 1,2-cyclic phosphate + H2O ⇌ DL-Glyceryl 1-phosphate | cytosol | - | WP_015016904.1 | -
Glycerophosphodiester Phosphodiesterase (Glycerophosphocholine) | sn-Glycero-3-phosphocholine + H2O → Choline + Glycerol 3-phosphate + H+ | cytosol | 3.1.4.2, 3.1.4.46 | GGS_RS04030 or WP_015016904.1 | -
Choline dehydrogenase (NADP) | Choline + NADP+ ⇌ betaine aldehyde + H+ + NADPH | cytosol | - | GGS_RS00315 or WP_003055460.1 or GGS_RS00310 | -
Choline Kinase | ATP + Choline → ADP + choline phosphate(1-) + H+ | cytosol | 2.7.1.32 | GGS_RS04180 or WP_015016920.1 | -
Glycerophosphodiester phosphodiesterase (Glycerophosphoethanolamine) | sn-Glycero-3-phosphoethanolamine + H2O → Ethanolamine + Glycerol 3-phosphate + H+ | cytosol | 3.1.4.46 | GGS_RS04030 or WP_015016904.1 | -
Glycerophosphodiester phosphodiesterase (Glycerophosphoglycerol) | Glycerophosphoglycerol + H2O → Glycerol 3-phosphate + Glycerol + H+ | cytosol | 3.1.4.46 | GGS_RS04030 | -
anteisopentadecanoyl-Diacylglycerol kinase | 1,2-Dianteisopentadecanoyl-sn-glycerol + ATP → ADP + H+ + 1,2-dianteisopentadecanoyl-sn-glycerol 3-phosphate (12-methyl-tetradecanoyl, anteiso-C15) | cytosol | 2.7.1.107 | WP_003060188.1 or WP_015017022.1 or I6H74_RS02475 | -
isohexadecanoyl-Diacylglycerol kinase | 1,2-Diisohexadecanoyl-sn-glycerol + ATP → ADP + H+ + 1,2-diisohexadecanoyl-sn-glycerol 3-phosphate (14-methyl-pentadecanoyl, iso-C16) | cytosol | 2.7.1.107 | WP_003060188.1 or WP_015017022.1 or I6H74_RS02475 | -
isopentadecanoyl-Diacylglycerol kinase | 1,2-Diisopentadecanoyl-sn-glycerol + ATP → ADP + H+ + 1,2-diisopentadecanoyl-sn-glycerol 3-phosphate (13-methyl-tetradecanoyl, iso-C15) | cytosol | 2.7.1.107 | WP_003060188.1 or WP_015017022.1 or I6H74_RS02475 | -
isotetradecanoyl-Diacylglycerol kinase | 1,2-Diisotetradecanoyl-sn-glycerol + ATP → ADP + H+ + 1,2-diisotetradecanoyl-sn-glycerol 3-phosphate (12-methyl-tridecanoyl, iso-C14) | cytosol | 2.7.1.107 | I6H74_RS02475 or WP_003060188.1 or WP_015017022.1 | -
Lysolecithin 2,3-acylmutase | 2-Acyl-Sn-Glycero-3-Phosphocholine ⇌ lysophosphatidylcholine | cytosol | - | GGS_RS05890 or WP_003056620.1 | -
Phosphoethanolamine Cytidyltransferase | CTP + O-phosphonatoethanaminium(1-) + H+ → CDP-ethanolamine(1-) + Diphosphate | cytosol | 2.7.7.14 | GGS_RS01885 | -
Alkyl Acylglycerol Phosphoethanolamine Transferase | 1-alkyl 2-acylglycerol + CDP-ethanolamine(1-) + H+ → 1-alkyl 2-acylglycerol 3-phosphoethanolamine + CMP + H2O | cytosol | - | GGS_RS08195 or mraY | -

Genes: GGS_RS08620, WP_042357983.1, GGS_RS06975, WP_003062277.1, GGS_RS08195, mraY, I6H74_RS05500, GGS_RS00315, WP_003055460.1, GGS_RS00310, GGS_RS04180, WP_015016920.1, GGS_RS05185, GGS_RS00770, WP_003060188.1, WP_015017022.1, I6H74_RS02475, I6H74_RS00360, GGS_RS01170, GGS_RS01885, WP_015017071.1, GGS_RS00205, GGS_RS05605, GGS_RS09490, I6H74_RS02795, WP_015017319.1, GGS_RS08265, WP_015016904.1, GGS_RS00910, WP_015016577.1, WP_015017320.1, GGS_RS08270, GGS_RS04030, GGS_RS05890, WP_003056620.1, pgsA, GGS_RS10330